Path2Models BMID000000142768: Pentose phosphate pathway
Organism: Chlamydia trachomatis L1/1322/p2
15 reactions and 19 genes.
The model assigns no subsystems; reactions are grouped by the KEGG pathway of their KEGG reaction, so a group may be only a fragment of its pathway. Arrows are two-way because the pipeline did not curate directions.

1. ATP:D-fructose-6-phosphate 1-phosphotransferase, EC 2.7.1.11
   H(+) + D-fructofuranose 1,6-bisphosphate(4-) + ADP <-> ATP + beta-D-fructofuranose 6-phosphate(2-)  (intracellular)
   Genes: L11322_00207

2. alpha-D-Glucose 6-phosphate ketol-isomerase, EC 5.3.1.9
   beta-D-fructofuranose 6-phosphate(2-) <-> alpha-D-glucose 6-phosphate(2-)  (intracellular)
   Genes: L11322_00392 or MetaCyc_GJU4_399_MONOMER

3. alpha-D-Glucose 6-phosphate ketol-isomerase, EC 5.1.3.15, 5.3.1.9
   alpha-D-glucose 6-phosphate(2-) <-> beta-D-glucose 6-phosphate(2-)  (intracellular)
   Genes: L11322_00392

4. D-glucose-6-phosphate:NADP+ 1-oxidoreductase, EC 1.1.1.49
   H(+) + 6-O-phosphono-D-glucono-1,5-lactone + NADPH <-> NADP(+) + beta-D-glucose 6-phosphate(2-)  (intracellular)
   Genes: L11322_00187 or MetaCyc_GJU4_194_MONOMER

5. 6-phospho-D-gluconate:NADP+ 2-oxidoreductase (decarboxylating), EC 1.1.1.-, 1.1.1.44
   CO(2) + D-ribulose 5-phosphate(2-) + NADPH <-> 6-phosphonatooxy-D-gluconate + NADP(+)  (intracellular)
   Genes: L11322_00066 or MetaCyc_GJU4_67_MONOMER

6. 6-Phospho-D-glucono-1,5-lactone lactonohydrolase, EC 3.1.1.31
   H2O + 6-O-phosphono-D-glucono-1,5-lactone <-> H(+) + 6-phosphonatooxy-D-gluconate  (intracellular)
   Genes: L11322_00188 or MetaCyc_GJU4_195_MONOMER

7. D-glyceraldehyde 3-phosphate:NADP+ oxidoreductase, EC 1.2.1.9
   H2O + NADP(+) + D-glyceraldehyde 3-phosphate <-> 2 H(+) + 3-phospho-D-glycerate + NADPH  (intracellular)
   Genes: MetaCyc_GJU4_536_MONOMER

8. D-Fructose 6-phosphate:D-glyceraldehyde-3-phosphate glycolaldehyde transferase, EC 2.2.1.1
   D-xylulose 5-phosphate(2-) + D-erythrose 4-phosphate(2-) <-> D-glyceraldehyde 3-phosphate + beta-D-fructofuranose 6-phosphate(2-)  (intracellular)
   Genes: L11322_00798 or MetaCyc_GJU4_798_MONOMER

9. Sedoheptulose-7-phosphate:D-glyceraldehyde-3-phosphate glycolaldehyde transferase, EC 2.2.1.1
   sedoheptulose 7-phosphate(2-) + D-glyceraldehyde 3-phosphate <-> D-xylulose 5-phosphate(2-) + D-ribose 5-phosphate  (intracellular)
   Genes: L11322_00798 or MetaCyc_GJU4_798_MONOMER

10. D-ribose-5-phosphate aldose-ketose-isomerase, EC 5.3.1.20, 5.3.1.6
   D-ribulose 5-phosphate(2-) <-> D-ribose 5-phosphate  (intracellular)
   Genes: L11322_00217 or MetaCyc_GJU4_224_MONOMER

11. D-Ribulose-5-phosphate 3-epimerase, EC 5.1.3.1
   D-xylulose 5-phosphate(2-) <-> D-ribulose 5-phosphate(2-)  (intracellular)
   Genes: L11322_00123 or MetaCyc_GJU4_125_MONOMER

12. sedoheptulose-7-phosphate:D-glyceraldehyde-3-phosphate glyceronetransferase, EC 2.2.1.2
   D-erythrose 4-phosphate(2-) + beta-D-fructofuranose 6-phosphate(2-) <-> sedoheptulose 7-phosphate(2-) + D-glyceraldehyde 3-phosphate  (intracellular)
   Genes: L11322_00319 or MetaCyc_GJU4_327_MONOMER

13. D-fructose-1,6-bisphosphate D-glyceraldehyde-3-phosphate-lyase (glycerone-phosphate-forming), EC 4.1.2.13
   D-fructofuranose 1,6-bisphosphate(4-) <-> D-glyceraldehyde 3-phosphate + glycerone phosphate  (intracellular)
   Genes: MetaCyc_GJU4_226_MONOMER

14. D-Fructose-1,6-bisphosphate 1-phosphohydrolase, EC 3.1.3.11
   H2O + D-fructofuranose 1,6-bisphosphate(4-) <-> beta-D-fructofuranose 6-phosphate(2-) + phosphate  (intracellular)
   Genes: L11322_00207

15. ADP:D-fructose-6-phosphate 1-phosphotransferase, EC 2.7.1.146
   H(+) + AMP + D-fructofuranose 1,6-bisphosphate(4-) <-> ADP + beta-D-fructofuranose 6-phosphate(2-)  (intracellular)
   Genes: L11322_00207